One subsystem of Path2Models BMID000000141873, a genome-scale metabolic model of Staphylococcus aureus subsp. aureus M013: 3 reactions and 3 genes.
The model assigns no subsystems; reactions are grouped by the KEGG pathway of their KEGG reaction, so a group may be only a fragment of its pathway. Arrows are two-way because the pipeline did not curate directions.

reaction | equation | compartment | EC | gene rule | PMID
Glutathione: 15-HPETE oxidoreductase | 15(S)-HPETE(1-) + 2 glutathione ⇌ glutathione disulfide(2-) + H2O + 15(S)-HETE(1-) | intracellular | 1.11.1.9 | M013TW_1246 or M013TW_2599 | -
Glutathione: 5-HPETE oxidoreductase | 2 glutathione + 5(S)-HPTE ⇌ glutathione disulfide(2-) + H2O + 5-hydroxy-6E,8Z,11Z,14Z-icosatetraenoate | intracellular | 1.11.1.9 | M013TW_1246 or M013TW_2599 | -
(5-Glutamyl)-peptide:amino-acid 5-glutamyltransferase | H(+) + an L-amino acid + leukotriene C4 ⇌ 5-L-glutamyl amino acid + leukotriene D4 | intracellular | 2.3.2.2 | M013TW_0189 | -

Genes: M013TW_1246, M013TW_2599, M013TW_0189

Subsystem: Arachidonic acid metabolism